One subsystem of Path2Models BMID000000142510, a genome-scale metabolic model of Simiduia agarivorans (strain DSM 21679 / JCM 13881 / BCRC 17597 / SA1): 32 reactions and 32 genes.
The model assigns no subsystems; reactions are grouped by the KEGG pathway of their KEGG reaction, so a group may be only a fragment of its pathway. Arrows are two-way because the pipeline did not curate directions.

- acetoacetate + succinyl-CoA(5-) ⇌ acetoacetyl-CoA(4-) + succinate(2-) in the intracellular. succinyl-CoA:acetoacetate CoA-transferase (EC 2.8.3.5), encoded by M5M_19180. KEGG R00410.
- CoA + acetoacetyl-CoA(4-) ⇌ 2 acetyl-CoA(4-) in the intracellular. Acetyl-CoA:acetyl-CoA C-acetyltransferase (EC 2.3.1.16, 2.3.1.9), encoded by M5M_08505 or M5M_08510 or M5M_15125 or M5M_17725 or M5M_19170. KEGG R00238.
- acetoacetate + acetyl-CoA(4-) ⇌ (3S)-3-hydroxy-3-methylglutaryl-CoA(5-) in the intracellular. (S)-3-hydroxy-3-methylglutaryl-CoA acetoacetate-lyase (acetyl-CoA-forming) (EC 4.1.3.4), encoded by M5M_10080. KEGG R01360.
- H2O + 3-methylglutaconyl-CoA ⇌ (3S)-3-hydroxy-3-methylglutaryl-CoA(5-) in the intracellular. (S)-3-Hydroxy-3-methylglutaryl-CoA hydro-lyase (trans-3-methylglutaconyl-CoA-forming) (EC 4.2.1.18), encoded by M5M_10070. KEGG R02085.
- H(+) + ADP + phosphate + 3-methylglutaconyl-CoA ⇌ ATP + 3-methylbut-2-enoyl-CoA + bicarbonate in the intracellular. 3-Methylcrotonoyl-CoA:carbon-dioxide ligase (ADP-forming) (EC 6.4.1.4), encoded by M5M_10065 or M5M_10075. KEGG R04138.
- H2O + 3-methylbut-2-enoyl-CoA ⇌ 3-hydroxyisovaleryl-CoA in the intracellular. 3-Hydroxyisopentyl-CoA hydro-lyase (EC 4.2.1.17), encoded by M5M_01685 or M5M_04885 or M5M_08495 or M5M_18535. KEGG R04137.
- H(+) + isovaleryl-CoA + FAD ⇌ H(+) + FADH2 + 3-methylbut-2-enoyl-CoA in the intracellular. 3-methylbutanoyl-CoA:(acceptor) 2,3-oxidoreductase (EC 1.3.8.4, 1.3.8.7, 1.3.99.10, 1.3.99.3), encoded by M5M_10060. KEGG R04095.
- H2O + 2-methylbut-2-enoyl-CoA ⇌ (2S,3S)-3-hydroxy-2-methylbutanoyl-CoA(4-) in the intracellular. (2S,3S)-3-Hydroxy-2-methylbutanoyl-CoA hydro-liase (EC 4.2.1.17), encoded by M5M_01685 or M5M_04885 or M5M_08495 or M5M_18535. KEGG R04204.
- H(+) + NADH(2-) + 2-methylacetoacetyl-CoA(4-) ⇌ (2S,3S)-3-hydroxy-2-methylbutanoyl-CoA(4-) + NAD(+) in the intracellular. (2S,3S)-3-hydroxy-2-methylbutanoyl-CoA:NAD+ oxidoreductase (EC 1.1.1.178, 1.1.1.35), encoded by M5M_01685 or M5M_08495 or M5M_18535. KEGG R04203.
- H(+) + NADH(2-) + Enzyme N6-(lipoyl)lysine ⇌ dihydrolipoylprotein + NAD(+) in the intracellular. enzyme N6-(dihydrolipoyl)lysine:NAD+ oxidoreductase (EC 1.8.1.4), encoded by M5M_00180 or M5M_00185 or M5M_00190 or M5M_15965 or M5M_15970 or M5M_15975 or M5M_05835. KEGG R07618.
- dihydrolipoylprotein + 2-methylbutanoyl-CoA ⇌ CoA + [Dihydrolipoyllysine-residue (2-methylpropanoyl)transferase] S-(2-methylbutanoyl)dihydrolipoyllysine in the intracellular. (S)-2-methylbutanoyl-CoA:enzyme N6-(dihydrolipoyl)lysine S-(2-methylbutanoyl)transferase (EC 2.3.1.168), encoded by M5M_15965 or M5M_00180 or M5M_15970 or M5M_15975. KEGG R03174.
- H(+) + [Dihydrolipoyllysine-residue (2-methylpropanoyl)transferase] S-(2-methylbutanoyl)dihydrolipoyllysine + Thiamine diphosphate ⇌ 2-Methyl-1-hydroxybutyl-TPP + Enzyme N6-(lipoyl)lysine in the intracellular. R07604 (EC 1.2.4.4), encoded by M5M_15970 or M5M_15975 or M5M_00180 or M5M_15965. KEGG R07604.
- 2 H(+) + (S)-3-methyl-2-oxovalerate + Thiamine diphosphate ⇌ CO(2) + 2-Methyl-1-hydroxybutyl-TPP in the intracellular. R07603 (EC 1.2.4.4), encoded by M5M_15970 or M5M_15975 or M5M_00180 or M5M_15965. KEGG R07603.
- 2 H(+) + 3-methyl-2-oxobutanoate + Thiamine diphosphate ⇌ CO(2) + 2-Methyl-1-hydroxypropyl-TPP in the intracellular. R07599 (EC 1.2.4.4), encoded by M5M_15970 or M5M_15975. KEGG R07599.
- H(+) + [Dihydrolipoyllysine-residue (2-methylpropanoyl)transferase] S-(2-methylpropanoyl)dihydrolipoyllysine + Thiamine diphosphate ⇌ 2-Methyl-1-hydroxypropyl-TPP + Enzyme N6-(lipoyl)lysine in the intracellular. R07600 (EC 1.2.4.4), encoded by M5M_15970 or M5M_15975. KEGG R07600.
- H(+) + [Dihydrolipoyllysine-residue (2-methylpropanoyl)transferase] S-(3-methylbutanoyl)dihydrolipoyllysine + Thiamine diphosphate ⇌ 3-Methyl-1-hydroxybutyl-TPP + Enzyme N6-(lipoyl)lysine in the intracellular. R07602 (EC 1.2.4.4), encoded by M5M_15970 or M5M_15975. KEGG R07602.
- 2 H(+) + 4-methyl-2-oxopentanoate + Thiamine diphosphate ⇌ CO(2) + 3-Methyl-1-hydroxybutyl-TPP in the intracellular. R07601 (EC 1.2.4.4), encoded by M5M_15970 or M5M_15975. KEGG R07601.
- CoA + NAD(+) + (S)-methylmalonate semialdehyde ⇌ NADH(2-) + CO(2) + propionyl-CoA(4-) in the intracellular. (S)-Methylmalonate semialdehyde:NAD+ oxidoreductase (CoA-propanoylating) (EC 1.2.1.27), encoded by M5M_01990 or M5M_10610. KEGG R00935.
- H2O + (3R)-beta-leucine zwitterion + NAD(+) ⇌ H(+) + NADH(2-) + NH4(+) + 3-oxo-4-methylpentanoate in the intracellular. (3R)-beta-leucine:NAD+ oxidoreductase(deaminating) (EC 1.4.1.9), encoded by M5M_18625. KEGG R03960.
- H(+) + NADH(2-) + NH4(+) + 4-methyl-2-oxopentanoate ⇌ L-leucine zwitterion + H2O + NAD(+) in the intracellular. L-leucine:NAD+ oxidoreductase (deaminating) (EC 1.4.1.9), encoded by M5M_18625 or M5M_13640. KEGG R01088.
- 4-methyl-2-oxopentanoate + L-glutamate ⇌ L-leucine zwitterion + 2-oxoglutarate in the intracellular. L-Leucine:2-oxoglutarate aminotransferase (EC 2.6.1.42, 2.6.1.6, 2.6.1.67), encoded by M5M_13640 or M5M_18625. KEGG R01090.
- 3-methyl-2-oxobutanoate + L-glutamate ⇌ L-valine zwitterion + 2-oxoglutarate in the intracellular. L-Valine:2-oxoglutarate aminotransferase (EC 2.6.1.42, 2.6.1.6), encoded by M5M_13640 or M5M_04125 or M5M_05525 or M5M_18625. KEGG R01214.
- 2-oxoglutarate + L-isoleucine zwitterion ⇌ (S)-3-methyl-2-oxovalerate + L-glutamate in the intracellular. L-Isoleucine:2-oxoglutarate aminotransferase (EC 2.6.1.42, 2.6.1.67), encoded by M5M_13640 or M5M_18625. KEGG R02199.
- H2O + L-isoleucine zwitterion + dioxygen ⇌ NH4(+) + hydrogen peroxide + (S)-3-methyl-2-oxovalerate in the intracellular. L-Isoleucine:oxygen oxidoreductase (deaminating) (EC 1.4.3.2), encoded by M5M_13640. KEGG R02197.
- H(+) + NADH(2-) + NH4(+) + 3-methyl-2-oxobutanoate ⇌ L-valine zwitterion + H2O + NAD(+) in the intracellular. L-Valine:NAD+ oxidoreductase(deaminating) (EC 1.4.1.23, 1.4.1.9), encoded by M5M_18625 or M5M_04125 or M5M_05525 or M5M_13640. KEGG R01434.
- 3-hydroxy-2-isobutyrate + NAD(+) ⇌ H(+) + NADH(2-) + (S)-methylmalonate semialdehyde in the intracellular. 3-Hydroxy-2-methylpropanoate:NAD+ oxidoreductase (EC 1.1.1.31, 1.1.1.35), encoded by M5M_01685 or M5M_08495 or M5M_18535. KEGG R05066.
- L-alanine zwitterion + (S)-methylmalonate semialdehyde ⇌ (S)-3-aminoisobutyric acid zwitterion + pyruvate in the intracellular. L-Alanine:3-oxopropanoate aminotransferase (EC 2.6.1.18), encoded by M5M_01995 or M5M_03570. KEGG R04187.
- dihydrolipoylprotein + isobutyryl-CoA ⇌ CoA + [Dihydrolipoyllysine-residue (2-methylpropanoyl)transferase] S-(2-methylpropanoyl)dihydrolipoyllysine in the intracellular. 2-methylpropanoyl-CoA:enzyme N6-(dihydrolipoyl)lysine S-(2-methylpropanoyl)transferase (EC 2.3.1.168), encoded by M5M_15965. KEGG R02662.
- dihydrolipoylprotein + isovaleryl-CoA ⇌ CoA + [Dihydrolipoyllysine-residue (2-methylpropanoyl)transferase] S-(3-methylbutanoyl)dihydrolipoyllysine in the intracellular. 3-methylbutanoyl-CoA:enzyme N6-(dihydrolipoyl)lysine S-(3-methylbutanoyl)transferase (EC 2.3.1.168), encoded by M5M_15965. KEGG R04097.
- succinyl-CoA(5-) ⇌ (R)-methylmalonyl-CoA(5-) in the intracellular. (R)-Methylmalonyl-CoA CoA-carbonylmutase (EC 5.4.99.2), encoded by M5M_16465. KEGG R00833.
- (R)-methylmalonyl-CoA(5-) ⇌ (S)-methylmalonyl-CoA(5-) in the intracellular. Methylmalonyl-CoA epimerase (EC 5.1.99.1), encoded by M5M_16460. KEGG R02765.
- H2O + methacrylyl-CoA ⇌ (S)-3-hydroxyisobutyryl-CoA in the intracellular. (S)-3-Hydroxyisobutyryl-CoA hydro-lyase (EC 4.2.1.17), encoded by M5M_01685 or M5M_04885 or M5M_08495 or M5M_18535. KEGG R04224.

Genes: M5M_00180, M5M_00185, M5M_00190, M5M_15965, M5M_15970, M5M_15975, M5M_05835, M5M_08505, M5M_08510, M5M_15125, M5M_17725, M5M_19170, M5M_10080, M5M_19180, M5M_18625, M5M_10070, M5M_10065, M5M_10075, M5M_01685, M5M_04885, M5M_08495, M5M_18535, M5M_10060, M5M_13640, M5M_04125, M5M_05525, M5M_16465, M5M_16460, M5M_01990, M5M_10610, M5M_01995, M5M_03570

Subsystem: Valine, leucine and isoleucine degradation